JX_bin_27_pep (JianfengLiu1/Biohydrogen_GEMs_iMeta): Alternate Carbon Metabolism
Organism: an organism or community that the file does not name
21 reactions and 17 genes.
The model file names no subsystems; reactions are grouped by the subsystem or pathway that their identifiers have in BiGG, VMH, KEGG or MetaCyc, so a group may be only a fragment of its pathway.

1. S-Propane-1,2-diol facilitated transport
   (S)-Propane-1,2-diol [extracellular space] <=> (S)-Propane-1,2-diol [cytosol]

2. Alcohol dehydrogenase (methanol), EC 1.1.1.244
   Methanol + NAD+ <=> Formaldehyde + H+ + NADH  (cytosol)
   Genes: JX_bin_27_GM001361

3. Alcohol dehydrogenase (butanol), EC 1.1.1.-
   Butanol + NAD+ <=> Butanal + H+ + NADH  (cytosol)
   Genes: JX_bin_27_GM001361

4. 3,5-cyclic-nucleotide phosphodiesterase
   Cyclic diguanosine monophosphate + H2O => 5-Phosphoguanylyl(3->5)guanosine + H+  (cytosol)
   Genes: JX_bin_27_GM000544 or JX_bin_27_GM001512 or JX_bin_27_GM001516

5. Phosphogluconate phosphatase
   6-Phospho-D-gluconate + H2O => D-Gluconate + Phosphate  (cytosol)

6. Methylmalonyl-CoA decarboxylase, EC 4.1.1.41, 4.1.1.9
   H+ + (S)-Methylmalonyl-CoA => CO2 + Propanoyl-CoA  (cytosol)

7. Phosphate acetyltransferase, EC 2.3.1.222, 2.3.1.8
   Phosphate + Propanoyl-CoA => CoA + Propanoyl phosphate  (cytosol)

8. 2-Oxobutanoate formate lyase, EC 2.3.1.54
   2-Oxobutanoate + CoA => Formate + Propanoyl-CoA  (cytosol)
   Genes: JX_bin_27_GM000877 or (JX_bin_27_GM000518 and JX_bin_27_GM000877)

9. Phosphofructokinase, EC 2.7.1.11, 2.7.1.144, 2.7.1.56
   ATP + D-Tagatose 6-phosphate => ADP + H+ + D-Tagatose 1,6-biphosphate  (cytosol)
   Genes: JX_bin_27_GM000473

10. Tagatose-bisphosphate aldolase, EC 4.1.2.40
   D-Tagatose 1,6-biphosphate <=> Dihydroxyacetone phosphate + Glyceraldehyde 3-phosphate  (cytosol)
   Genes: JX_bin_27_GM001425

11. Phosphoglucomutase, EC 5.4.2.2, 5.4.2.5, 5.4.2.8
   D-Glucose 1-phosphate <=> D-Glucose 6-phosphate  (cytosol)
   Genes: JX_bin_27_GM001217 or JX_bin_27_GM001278 or JX_bin_27_GM001679

12. Alpha,alpha-trehalose-phosphate synthase (UDP-forming), EC 2.4.1.15
   D-Glucose 6-phosphate + UDPglucose => H+ + Alpha,alpha'-Trehalose 6-phosphate + UDP  (cytosol)

13. Trehalose-6-phosphate hydrolase, EC 3.2.1.122, 3.2.1.93
   H2O + Alpha,alpha'-Trehalose 6-phosphate => D-Glucose 6-phosphate + D-Glucose  (cytosol)

14. Phosphomannomutase, EC 5.4.2.8
   D-Mannose 1-phosphate <=> D-Mannose 6-phosphate  (cytosol)
   Genes: JX_bin_27_GM000643 or JX_bin_27_GM001278 or JX_bin_27_GM001358

15. Mannose-6-phosphate isomerase, EC 5.3.1.8
   D-Mannose 6-phosphate <=> D-Fructose 6-phosphate  (cytosol)
   Genes: JX_bin_27_GM000645 or JX_bin_27_GM001255

16. Phosphopentomutase, EC 5.4.2.2, 5.4.2.7
   Alpha-D-Ribose 1-phosphate <=> Alpha-D-Ribose 5-phosphate  (cytosol)
   Genes: JX_bin_27_GM001278

17. Phosphopentomutase 2 (deoxyribose), EC 5.4.2.7
   2-Deoxy-D-ribose 1-phosphate <=> 2-Deoxy-D-ribose 5-phosphate  (cytosol)

18. Deoxyribose-phosphate aldolase, EC 4.1.2.4
   2-Deoxy-D-ribose 5-phosphate => Acetaldehyde + Glyceraldehyde 3-phosphate  (cytosol)
   Genes: JX_bin_27_GM000346

19. Acyl-CoA dehydrogenase (pentanoyl-CoA)
   FAD + Pentanoyl-CoA <=> FADH2 + Pent-2-enoyl-CoA  (cytosol)
   Genes: JX_bin_27_GM000762

20. Alcohol dehydrogenase (glycerol), EC 1.1.1.21, 1.1.1.72
   D-Glyceraldehyde + H+ + NADH <=> Glycerol + NAD+  (cytosol)

21. Glycerol-3-phosphatase, EC 3.1.3.2, 3.1.3.21
   Glycerol 3-phosphate + H2O => Glycerol + Phosphate  (cytosol)

Genes: JX_bin_27_GM001361, JX_bin_27_GM000544, JX_bin_27_GM001512, JX_bin_27_GM001516, JX_bin_27_GM000346, JX_bin_27_GM000645, JX_bin_27_GM001255, JX_bin_27_GM000877, JX_bin_27_GM000518, JX_bin_27_GM000473, JX_bin_27_GM001217, JX_bin_27_GM001278, JX_bin_27_GM001679, JX_bin_27_GM000643, JX_bin_27_GM001358, JX_bin_27_GM001425, JX_bin_27_GM000762